Glycerophospholipid metabolism in an organism or community that the file does not name
Subsystem of TBhypo680_SEED_model (celawson87/reverseEcology), a genome-scale metabolic model of an organism or community that the file does not name. It holds 4 reactions and 2 genes.
The model file names no subsystems; reactions are grouped by the subsystem or pathway that their identifiers have in BiGG, VMH, KEGG or MetaCyc, so a group may be only a fragment of its pathway.

reaction | equation | compartment | EC | gene rule | PMID
rxn01073_c0: sn-Glycero-3-phosphoethanolamine glycerophosphohydrolase | H2O + Glycerophosphoethanolamine -> Aminoethanol + Glycerol-3-phosphate | cytosol_0 | 3.1.4.2 | kb|g.261671.CDS.260 | -
rxn00612_c0: sn-Glycerol-3-phosphate:NADP+ 2-oxidoreductase | NADP + Glycerol-3-phosphate <-> H+ + Glycerone-phosphate + NADPH | cytosol_0 | 1.1.1.261 | kb|g.261671.CDS.269 | -
rxn00611_c0: sn-Glycerol-3-phosphate:NAD+ 2-oxidoreductase | Glycerol-3-phosphate + NAD <-> H+ + NADH + Glycerone-phosphate | cytosol_0 | 1.1.1.8 | kb|g.261671.CDS.269 | -
rxn00758_c0: sn-Glycero-3-phosphocholine glycerophosphohydrolase | Glycerophosphocholine + H2O -> Glycerol-3-phosphate + Choline | cytosol_0 | 3.1.4.2 | kb|g.261671.CDS.260 | -